bin26.mdl (vicru93/Community-scale-metabolic-modelling-in-AD): Transport
Organism: an organism or community that the file does not name
17 reactions and 30 genes.
The model file names no subsystems; reactions are grouped by the subsystem or pathway that their identifiers have in BiGG, VMH, KEGG or MetaCyc, so a group may be only a fragment of its pathway.

1. Lead (Pb+2) ABC transporter (rxn10344_c0)
   H2O [cytosol] + ATP [cytosol] + Pb [cytosol] → ADP [cytosol] + Phosphate [cytosol] + H+ [cytosol] + Pb [extracellular space]
   Genes: Anotacion_Arquea_Bin26_A6.CDS.1072 and Anotacion_Arquea_Bin26_A6.CDS.1658 and Anotacion_Arquea_Bin26_A6.CDS.1660 and Anotacion_Arquea_Bin26_A6.CDS.1048
   MetaNetX MNXR136339

2. phosphate ABC transporter permease protein (rxn11268_c0)
   PPi [cytosol] + H+ [cytosol] → PPi [extracellular space] + H+ [extracellular space]
   Genes: Anotacion_Arquea_Bin26_A6.CDS.1675_mRNA and Anotacion_Arquea_Bin26_A6.CDS.1675
   MetaNetX MNXR136581

3. Cadmium-translocating P-type ATPase (rxn05516_c0), EC 3.6.3.46, 3.6.3.3
   H2O [cytosol] + ATP [cytosol] + Cd2+ [cytosol] → ADP [cytosol] + Phosphate [cytosol] + H+ [cytosol] + Cd2+ [extracellular space]
   Genes: Anotacion_Arquea_Bin26_A6.CDS.1072 and Anotacion_Arquea_Bin26_A6.CDS.1658 and Anotacion_Arquea_Bin26_A6.CDS.1660 and Anotacion_Arquea_Bin26_A6.CDS.1048
   MetaNetX MNXR96495

4. Copper transport via ABC system (rxn10481_c0)
   H2O [cytosol] + ATP [cytosol] + Cu2+ [extracellular space] → ADP [cytosol] + Phosphate [cytosol] + Cu2+ [cytosol] + H+ [cytosol]
   Genes: Anotacion_Arquea_Bin26_A6.CDS.1072 and Anotacion_Arquea_Bin26_A6.CDS.1658 and Anotacion_Arquea_Bin26_A6.CDS.1660 and Anotacion_Arquea_Bin26_A6.CDS.1048
   MetaNetX MNXR96952

5. phosphate-transporting ATPase (rxn05145_c0), EC 7.3.2.1, 3.6.3.27
   H2O [cytosol] + ATP [cytosol] + Phosphate [extracellular space] → ADP [cytosol] + 2 Phosphate [cytosol] + H+ [cytosol]
   Genes: Anotacion_Arquea_Bin26_A6.CDS.1402_mRNA and Anotacion_Arquea_Bin26_A6.CDS.1400_mRNA and Anotacion_Arquea_Bin26_A6.CDS.1402 and Anotacion_Arquea_Bin26_A6.CDS.1399 and Anotacion_Arquea_Bin26_A6.CDS.1398 and Anotacion_Arquea_Bin26_A6.CDS.1401 and Anotacion_Arquea_Bin26_A6.CDS.1400 and Anotacion_Arquea_Bin26_A6.CDS.1398_mRNA and Anotacion_Arquea_Bin26_A6.CDS.1401_mRNA and Anotacion_Arquea_Bin26_A6.CDS.1399_mRNA
   MetaNetX MNXR102870

6. zinc transport via ABC system (rxn05150_c0), EC 3.A.1.15.-, 7.2.2.s
   H2O [cytosol] + ATP [cytosol] + Zn2+ [extracellular space] → ADP [cytosol] + Phosphate [cytosol] + Zn2+ [cytosol] + H+ [cytosol]
   Genes: Anotacion_Arquea_Bin26_A6.CDS.644 and Anotacion_Arquea_Bin26_A6.CDS.644_mRNA and Anotacion_Arquea_Bin26_A6.CDS.645_mRNA and Anotacion_Arquea_Bin26_A6.CDS.645 and Anotacion_Arquea_Bin26_A6.CDS.646_mRNA and Anotacion_Arquea_Bin26_A6.CDS.646
   Rhea 29796; MetaNetX MNXR105281

7. formate transport in via proton symport (rxn05559_c0)
   Formate [extracellular space] + H+ [extracellular space] ⇌ Formate [cytosol] + H+ [cytosol]
   Genes: Anotacion_Arquea_Bin26_A6.CDS.1682 and Anotacion_Arquea_Bin26_A6.CDS.1682_mRNA
   MetaNetX MNXR99621

8. sul00010_c (sul00010_c0)
   Formate [cytosol] + 3 H+ [cytosol] + 2 Cytochrome c3+ [cytosol] → CO2 [cytosol] + H+ [extracellular space] + 2 Cytochrome c2+ [cytosol]
   Genes: Anotacion_Arquea_Bin26_A6.CDS.1681 and Anotacion_Arquea_Bin26_A6.CDS.1681_mRNA

9. Tetrathionate oxidase, cytochrome-c reducing (rxn48586_c0)
   4 Sulfate [cytosol] + 20 H+ [extracellular space] + 7 Cytochrome c2+ [cytosol] → 10 H2O [cytosol] + Tetrathionate [cytosol] + 7 Cytochrome c3+ [cytosol]

10. Tetrathionate transport in via proton symport (rxn05730_c0)
   H+ [extracellular space] + Tetrathionate [extracellular space] ⇌ H+ [cytosol] + Tetrathionate [cytosol]
   MetaNetX MNXR135015

11. sulfate transport in via proton symport (rxn05651_c0), EC 2.A.53.-.-
   Sulfate [extracellular space] + H+ [extracellular space] ⇌ Sulfate [cytosol] + H+ [cytosol]
   Genes: Anotacion_Arquea_Bin26_A6.CDS.1714_mRNA and Anotacion_Arquea_Bin26_A6.CDS.1714
   MetaNetX MNXR104466

12. Biotin ABC transporter (rxn05223_c0)
   H2O [cytosol] + ATP [cytosol] + BIOT [extracellular space] → ADP [cytosol] + Phosphate [cytosol] + H+ [cytosol] + BIOT [cytosol]
   Genes: Anotacion_Arquea_Bin26_A6.CDS.1158_mRNA and Anotacion_Arquea_Bin26_A6.CDS.1158
   MetaNetX MNXR134811

13. Methane Transport (rxn10471_c0)
   Methane [extracellular space] ⇌ Methane [cytosol]
   MetaNetX MNXR96664

14. D-lactate transport via proton symport (periplasm) (rxn08350_c0)
   H+ [extracellular space] + D-Lactate [extracellular space] ⇌ H+ [cytosol] + D-Lactate [cytosol]
   MetaNetX MNXR97838

15. CoA transporter (rxn10832_c0)
   CoA [extracellular space] → CoA [cytosol]
   MetaNetX MNXR96815

16. O-Phospho-L-serine transport in via proton symport (rxn05640_c0)
   H+ [extracellular space] + phosphoserine [extracellular space] → H+ [cytosol] + phosphoserine [cytosol]
   MetaNetX MNXR103245

17. folate transport via proton simport (rxn05255_c0)
   H+ [extracellular space] + Folate [extracellular space] → H+ [cytosol] + Folate [cytosol]
   MetaNetX MNXR99612